A KEGG organism pathway
Organism: Yersinia pestis KIM10+ (biovar Mediaevalis) (Prokaryotes > Bacteria > Enterobacteria > Yersinia)
Projected from a reference pathway through KEGG orthologs, so not all of it need apply to this organism.

[Reactions]
* Fumarate <=> (S)-Malate. (S)-Malate <=> Fumarate + H2O (R01082, EC 4.2.1.2). Catalysed by fumarate hydratase, class I: fumA (y0854); fumarate hydratase, class II: fumC (y2106).
* Acetyl-CoA => Pyruvate. 2 Reduced ferredoxin + Acetyl-CoA + CO2 + 2 H+ <=> 2 Oxidized ferredoxin + Pyruvate + CoA (R01196, EC 1.2.7.1). Catalysed by pyruvate-ferredoxin/flavodoxin oxidoreductase: y1999.
* Acetyl-CoA => Pyruvate. Pyruvate + CoA + Oxidized flavodoxin <=> Acetyl-CoA + CO2 + Reduced flavodoxin (R10866, EC 1.2.8.1). Catalysed by pyruvate-ferredoxin/flavodoxin oxidoreductase: y1999.
* Pyruvate => Phosphoenolpyruvate. ATP + Pyruvate + H2O <=> AMP + Phosphoenolpyruvate + Orthophosphate (R00199, EC 2.7.9.2). Catalysed by pyruvate, water dikinase: ppsA (y1930).
* Phosphoenolpyruvate => Oxaloacetate. Orthophosphate + Oxaloacetate <=> H2O + Phosphoenolpyruvate + CO2 (R00345, EC 4.1.1.31). Catalysed by phosphoenolpyruvate carboxylase: ppc (y0308).
* Oxaloacetate => (S)-Malate. (S)-Malate + NAD+ <=> Oxaloacetate + NADH + H+ (R00342, EC 1.1.1.37). Catalysed by malate dehydrogenase: mdh (y0668).

The pathway described above: Carbon fixation pathways in prokaryotes - Yersinia pestis KIM10+ (biovar Mediaevalis)
KEGG pathway ypk00720
Class: Metabolism > Energy metabolism

[Modules complete in this genome]
* Phosphate acetyltransferase-acetate kinase pathway, acetyl-CoA => acetate (M00579)
